Organism: Bos taurus
Category: Metabolic
Propagated by homology from PW020366

Description
A triglyceride (TG, triacylglycerol, TAG, or triacylglyceride) is an ester derived from glycerol and three fatty acids. Triglycerides are the main constituents of body fat in humans and other animals, as well as vegetable fat. They are also present in the blood to enable the bidirectional transference of adipose fat and blood glucose from the liver, and are a major component of human skin oils. (Wikipedia) De novo biosynthesis of triglycerides is also known as the phosphatidic acid pathway, and it is mainly associated with the liver and adipose tissue. All membrane-localized enzymes are coloured dark green in the image. First, dihydroxyacetone phosphate (or glycerone phosphate) from glycolysis is used by the cytosolic enzyme glycerol-3-phosphate dehydrogenase [NAD(+)] to synthesize sn-glycerol 3-phosphate. Second, the mitochondrial outer membrane enzyme glycerol-3-phosphate acyltransferase esterifies an acyl-group to the sn-1 position of sn-glycerol 3-phosphate to form 1-acyl-sn-glycerol 3-phosphate (lysophosphatidic acid or LPA). The next three steps are localized to the endoplasmic reticulum membrane. The enzyme 1-acyl-sn-glycerol-3-phosphate acyltransferase converts LPA into phosphatidic acid (1,2-diacyl-sn-glycerol 3-phosphate) by esterifying an acyl-group to the sn-2 position of the glycerol backbone. Next, magnesium-dependent phosphatidate phosphatase catalyzes the conversion of phosphatidic acid into diacylglycerol. Last, the enzyme diacylglycerol O-acyltransferase synthesizes triacylglycerol from diacylglycerol and a fatty acyl-CoA.

Proteins
Glycerol-3-phosphate dehydrogenase [NAD(+)], cytoplasmic (GPD1, Q5EA88)

Metabolites
Coenzyme A; DG(22:0/14:0/0:0); Dihydroxyacetone phosphate; Docosadienoyl-CoA; Docosanoyl-CoA; Glycerol 3-phosphate; Hydrogen Ion; LysoPA(22:0/0:0); NAD; NADH; PA(22:0/14:0); Phosphate; Tetradecanoyl-CoA ; TG(22:0/14:0/22:2(13Z,16Z)); Water

Reactions among these elements
1. Dihydroxyacetone phosphate + NADH => Glycerol 3-phosphate + NAD; catalyst: Glycerol-3-phosphate dehydrogenase [NAD(+)], cytoplasmic (GPD1)
2. Docosanoyl-CoA + Glycerol 3-phosphate => Coenzyme A + LysoPA(22:0/0:0); catalyst: Glycerol-3-phosphate acyltransferase (GNPAT)
3. LysoPA(22:0/0:0) + Tetradecanoyl-CoA  => Coenzyme A + PA(22:0/14:0); catalyst: 1-Acyl-sn-glycerol-3-phosphate acyltransferase (AGPAT1)
4. PA(22:0/14:0) + Water => DG(22:0/14:0/0:0) + Phosphate; catalyst: Phosphatidate phosphatase
5. DG(22:0/14:0/0:0) + Docosadienoyl-CoA => TG(22:0/14:0/22:2(13Z,16Z)) + Coenzyme A; catalyst: Diacylglycerol O-acyltransferase

Pathway: De Novo Triacylglycerol Biosynthesis TG(22:0/14:0/22:2(13Z,16Z)) (PW154731)